One subsystem of bin_31_metaspades (gzampieri/coco_paper), a genome-scale metabolic model of an organism or community that the file does not name: 3 reactions and 3 genes.
The model file names no subsystems; reactions are grouped by the subsystem or pathway that their identifiers have in BiGG, VMH, KEGG or MetaCyc, so a group may be only a fragment of its pathway.

1. 2C-methyl-D-erythritol 2,4 cyclodiphosphate dehydratase
   2-C-methyl-D-erythritol 2,4-cyclodiphosphate + H+ + Ferredoxin (reduced form 4:2) → 1-hydroxy-2-methyl-2-(E)-butenyl 4-diphosphate + H2O + Ferredoxin (oxidized form 4:2)  (cytosol)
   Genes: bin_31_metaspades__91_6

2. 5,10-methylenetetrahydrofolate reductase (FADH2), EC 1.7.99.5
   FADH2 + H+ + 5,10-Methylenetetrahydrofolate → 5-Methyltetrahydrofolate + FAD  (cytosol)
   Genes: bin_31_metaspades__78_9

3. Phosphopantothenate-cysteine ligase, EC 6.3.2.5
   D-4'-Phosphopantothenate + CTP + L-Cysteine → N-((R)-4-Phosphopantothenoyl)-L-cysteine + CDP + H+ + Phosphate  (cytosol)
   Genes: bin_31_metaspades__4_75

Subsystem: Vitamins and Cofactor Biosynthesis